Cardiolipin Biosynthesis CL(a-13:0/a-17:0/i-17:0/i-13:0)[rac] (SMP0366410)

Organism: Homo sapiens
Category: Metabolite Pathway / Metabolic

Reactions among these elements:
1. Dihydroxyacetone phosphate + NADH => Glycerol 3-phosphate + NAD; enzyme: Glycerol-3-phosphate dehydrogenase [NAD(+)], cytoplasmic (GPD1)
2. Anteisotridecanoyl-CoA + Glycerol 3-phosphate => Coenzyme A + LysoPA(a-13:0/0:0); enzyme: Glycerol-3-phosphate acyltransferase (GPAM)
3. LysoPA(a-13:0/0:0) + Anteisoheptadecanoyl-CoA => PA(a-13:0/a-17:0) + Coenzyme A; enzyme: 1-Acyl-sn-glycerol-3-phosphate acyltransferase epsilon (AGPAT5)
4. Cytidine triphosphate + PA(a-13:0/a-17:0) => Pyrophosphate + CDP-DG(a-13:0/a-17:0); enzyme: Phosphatidate cytidylyltransferase 2 (CDS2)
5. CDP-DG(a-13:0/a-17:0) + Glycerol 3-phosphate => PGP(a-13:0/a-17:0) + Cytidine monophosphate; enzyme: CDP-diacylglycerol--glycerol-3-phosphate 3-phosphatidyltransferase, mitochondrial (PGS1)

Proteins:
Glycerol-3-phosphate dehydrogenase [NAD(+)], cytoplasmic (GPD1, P21695); 1-Acyl-sn-glycerol-3-phosphate acyltransferase epsilon (AGPAT5, Q9NUQ2); Phosphatidate cytidylyltransferase 2 (CDS2, O95674); CDP-diacylglycerol--glycerol-3-phosphate 3-phosphatidyltransferase, mitochondrial (PGS1, Q32NB8); Phosphatidylglycerophosphatase and protein-tyrosine phosphatase 1 (PTPMT1, Q8WUK0); Cardiolipin synthase (CRLS1, Q9UJA2); Glycerol-3-phosphate acyltransferase

Genes in the diagram:
GPAM

Metabolites:
Anteisoheptadecanoyl-CoA; Anteisotridecanoyl-CoA; CDP-DG(a-13:0/a-17:0); CDP-DG(i-17:0/i-13:0); Coenzyme A; Cytidine monophosphate; Cytidine triphosphate; Dihydroxyacetone phosphate; Glycerol 3-phosphate; Hydrogen Ion; LysoPA(a-13:0/0:0); NAD; NADH; PA(a-13:0/a-17:0); PG(16:0/16:0); PGP(a-13:0/a-17:0); Phosphate; Pyrophosphate; Water

Summary:
Cardiolipin (CL) is an important component of the inner mitochondrial membrane where it constitutes about 20% of the total lipid composition. It is essential for the optimal function of numerous enzymes that are involved in mitochondrial energy metabolism (Wikipedia). Cardiolipin biosynthesis occurs mainly in the mitochondria, but there also exists an alternative synthesis route for CDP-diacylglycerol that takes place in the endoplasmic reticulum. This second route may supplement this pathway. All membrane-localized enzymes are coloured dark green in the image. First, dihydroxyacetone phosphate (or glycerone phosphate) from glycolysis is used by the cytosolic enzyme glycerol-3-phosphate dehydrogenase [NAD(+)] to synthesize sn-glycerol 3-phosphate. Second, the mitochondrial outer membrane enzyme glycerol-3-phosphate acyltransferase esterifies an acyl-group to the sn-1 position of sn-glycerol 3-phosphate to form 1-acyl-sn-glycerol 3-phosphate (lysophosphatidic acid or LPA). Third, the enzyme 1-acyl-sn-glycerol-3-phosphate acyltransferase converts LPA into phosphatidic acid (PA or 1,2-diacyl-sn-glycerol 3-phosphate) by esterifying an acyl-group to the sn-2 position of the glycerol backbone. PA is then transferred to the inner mitochondrial membrane to continue cardiolipin synthesis. Fourth, magnesium-dependent phosphatidate cytidylyltransferase catalyzes the conversion of PA into CDP-diacylglycerol. Fifth, CDP-diacylglycerol--glycerol-3-phosphate 3-phosphatidyltransferase synthesizes phosphatidylglycerophosphate (PGP). Sixth, phosphatidylglycerophosphatase and protein-tyrosine phosphatase dephosphorylates PGP to form phosphatidylglycerol (PG). Last, cardiolipin synthase catalyzes the synthesis of cardiolipin by transferring a phosphatidyl group from a second CDP-diacylglycerol to PG. It requires a divalent metal cation cofactor.

References:
PMID 16678169, PMID 21173190, PMID 22409430, PMID 16460752, PMID 24549054, PMID 7772607, PMID 14702039, PMID 17974005